MetaCyc:pyrimidine deoxyribonucleotides de novo biosynthesis I in an organism or community that the file does not name
Subsystem of Model Exported from COBRA Toolbox (emilpaulitz/PCM), a genome-scale metabolic model of an organism or community that the file does not name. It holds 20 reactions and 3 genes.

1. ATP:dTDP phosphotransferase (R02093_EXP_1), EC 2.7.4.6
   Adenosine 5-triphosphate + H+, proton + dTDP + 0.0486281 prot_O49203 => Adenosine 5-diphosphate + dTTP  (chloroplast)
   Genes: At4g11010

2. ATP:dTDP phosphotransferase (reversible) (R02093_REV_EXP_1), EC 2.7.4.6
   Adenosine 5-diphosphate + dTTP + 0.00342846 prot_O49203 => Adenosine 5-triphosphate + H+, proton + dTDP  (chloroplast)
   Genes: At4g11010

3. ATP:dTDP phosphotransferase (R02093_EXP_2), EC 2.7.4.6
   Adenosine 5-triphosphate + H+, proton + dTDP + 0.0487018 prot_Q8LAH8 => Adenosine 5-diphosphate + dTTP  (chloroplast)
   Genes: At4g23900

4. ATP:dTDP phosphotransferase (reversible) (R02093_REV_EXP_2), EC 2.7.4.6
   Adenosine 5-diphosphate + dTTP + 0.00343365 prot_Q8LAH8 => Adenosine 5-triphosphate + H+, proton + dTDP  (chloroplast)
   Genes: At4g23900

5. ATP:dTDP phosphotransferase (R02093_EXP_3), EC 2.7.4.6
   Adenosine 5-triphosphate + H+, proton + dTDP + 0.0482804 prot_O64903 => Adenosine 5-diphosphate + dTTP  (chloroplast)
   Genes: At5g63310

6. ATP:dTDP phosphotransferase (reversible) (R02093_REV_EXP_3), EC 2.7.4.6
   Adenosine 5-diphosphate + dTTP + 0.00340394 prot_O64903 => Adenosine 5-triphosphate + H+, proton + dTDP  (chloroplast)
   Genes: At5g63310

7. ATP:dTMP phosphotransferase (R02094), EC 2.7.4.12, 2.7.4.9
   Adenosine 5-triphosphate + H+, proton + dTMP + 0.44804 prot_standard => Adenosine 5-diphosphate + dTDP  (chloroplast)
   Note: Imported from aragem model, gpr from Uniprot

8. ATP:dCDP phosphotransferase (reversible) (R02326_REV_EXP_1), EC 2.7.4.6
   Adenosine 5-diphosphate + dCTP + 0.00342846 prot_O49203 => Adenosine 5-triphosphate + H+, proton + dCDP  (chloroplast)
   Genes: At4g11010

9. ATP:dCDP phosphotransferase (R02326_EXP_1), EC 2.7.4.6
   Adenosine 5-triphosphate + H+, proton + dCDP + 0.0674371 prot_O49203 => Adenosine 5-diphosphate + dCTP  (chloroplast)
   Genes: At4g11010

10. ATP:dCDP phosphotransferase (reversible) (R02326_REV_EXP_2), EC 2.7.4.6
   Adenosine 5-diphosphate + dCTP + 0.00343365 prot_Q8LAH8 => Adenosine 5-triphosphate + H+, proton + dCDP  (chloroplast)
   Genes: At4g23900

11. ATP:dCDP phosphotransferase (R02326_EXP_2), EC 2.7.4.6
   Adenosine 5-triphosphate + H+, proton + dCDP + 0.0675393 prot_Q8LAH8 => Adenosine 5-diphosphate + dCTP  (chloroplast)
   Genes: At4g23900

12. ATP:dCDP phosphotransferase (reversible) (R02326_REV_EXP_3), EC 2.7.4.6
   Adenosine 5-diphosphate + dCTP + 0.00340394 prot_O64903 => Adenosine 5-triphosphate + H+, proton + dCDP  (chloroplast)
   Genes: At5g63310

13. ATP:dCDP phosphotransferase (R02326_EXP_3), EC 2.7.4.6
   Adenosine 5-triphosphate + H+, proton + dCDP + 0.0669549 prot_O64903 => Adenosine 5-diphosphate + dCTP  (chloroplast)
   Genes: At5g63310

14. ATP:dUDP phosphotransferase (reversible) (R02331_REV_EXP_1), EC 2.7.4.6
   Adenosine 5-diphosphate + dUTP + 0.00342846 prot_O49203 => Adenosine 5-triphosphate + dUDP  (chloroplast)
   Genes: At4g11010

15. ATP:dUDP phosphotransferase (R02331_EXP_1), EC 2.7.4.6
   Adenosine 5-triphosphate + dUDP + 0.00342846 prot_O49203 => Adenosine 5-diphosphate + dUTP  (chloroplast)
   Genes: At4g11010

16. ATP:dUDP phosphotransferase (reversible) (R02331_REV_EXP_2), EC 2.7.4.6
   Adenosine 5-diphosphate + dUTP + 0.00343365 prot_Q8LAH8 => Adenosine 5-triphosphate + dUDP  (chloroplast)
   Genes: At4g23900

17. ATP:dUDP phosphotransferase (R02331_EXP_2), EC 2.7.4.6
   Adenosine 5-triphosphate + dUDP + 0.00343365 prot_Q8LAH8 => Adenosine 5-diphosphate + dUTP  (chloroplast)
   Genes: At4g23900

18. ATP:dUDP phosphotransferase (reversible) (R02331_REV_EXP_3), EC 2.7.4.6
   Adenosine 5-diphosphate + dUTP + 0.00340394 prot_O64903 => Adenosine 5-triphosphate + dUDP  (chloroplast)
   Genes: At5g63310

19. ATP:dUDP phosphotransferase (R02331_EXP_3), EC 2.7.4.6
   Adenosine 5-triphosphate + dUDP + 0.00340394 prot_O64903 => Adenosine 5-diphosphate + dUTP  (chloroplast)
   Genes: At5g63310

20. dUTP nucleotidohydrolase (R02100), EC 3.6.1.23
   H2O, water + H+, proton + dUTP + 0.44804 prot_standard => Diphosphate, Pyrophosphate + dUMP  (chloroplast)
   Note: Evidence and GPR from Uniprot or BRENDA